AGORA2 Campylobacter coli 84 2: Glycerophospholipid metabolism (part 1 of 2)
Organism: Campylobacter coli 84 2
138 reactions and 36 genes.

1. S-adenosylhomocysteine nucleosidase (AHCYSNS), EC 3.2.2.9
   S-Adenosyl-L-homocysteine + H2O → Adenine + S-Ribosyl-L-homocysteine  (cytosol)

2. 14-methyl-hexa-decanoyl-ACP[acyl-carrier-protein] transferase (AIHPDCOATA), EC 2.3.1.180
   14-methyl-hexa-decanoyl-ACP + CoA ⇌ acyl carrier protein + fa12coa,Anteiso-C17:0 CoA Anteisoheptadecanoyl-CoA  (cytosol)
   Genes: CCO12_RS04920 or WP_002782363.1
   MetaNetX MNXR53361

3. 2-methylbutanoyl-CoA[acyl-carrier-protein] transferase (2MBCOATA), EC 2.3.1.180
   2-methylbutanoyl-CoA(4-) + acyl carrier protein ⇌ 2-methylbutanoyl-ACP,2-methylbutyryl-ACP + CoA  (cytosol)
   Genes: WP_002782363.1 or CCO12_RS04920
   MetaNetX MNXR53357

4. 12-methyl-tetra-decanoyl-ACP[acyl-carrier-protein] transferase (AIPDCOATA), EC 2.3.1.180
   12-methyl-tetra-decanoyl-ACP + CoA ⇌ acyl carrier protein + fa4coa,Anteiso-C15:0 CoA Anteisopentadecanoyl-CoA  (cytosol)
   Genes: CCO12_RS04920 or WP_002782363.1
   MetaNetX MNXR53360

5. 2-methylpropionyl-CoA[acyl-carrier-protein] transferase (IBCOATA), EC 2.3.1.180
   acyl carrier protein + isobutyryl-CoA(4-) ⇌ 2-methylpropionyl-ACP,isobutyryl-ACP + CoA  (cytosol)
   Genes: WP_002782363.1 or CCO12_RS04920
   MetaNetX MNXR53359

6. 14-methyl-pentadecanoyl-ACP[acyl-carrier-protein] transferase (IHDCOATA), EC 2.3.1.180
   14-methyl-pentadecanoyl-ACP + CoA ⇌ acyl carrier protein + fa6coa,Iso-C16:0 CoA Isohexadecanoyl-CoA  (cytosol)
   Genes: CCO12_RS04920 or WP_002782363.1
   MetaNetX MNXR53365

7. 15-methyl-hexa-decanoyl-ACP[acyl-carrier-protein] transferase (IHPDCOATA), EC 2.3.1.180
   15-methyl-hexa-decanoyl-ACP + CoA ⇌ acyl carrier protein + fa11coa, Iso-C17:0 CoA Isoheptadecanoyl-CoA  (cytosol)
   Genes: CCO12_RS04920 or WP_002782363.1
   MetaNetX MNXR53363

8. 13-methyl-tetra-decanoyl-ACP[acyl-carrier-protein] transferase (IPDCOATA), EC 2.3.1.180
   13-methyl-tetra-decanoyl-ACP + CoA ⇌ acyl carrier protein + fa3coa,Iso-C15:0 CoA Isopentadecanoyl-CoA  (cytosol)
   Genes: CCO12_RS04920 or WP_002782363.1
   MetaNetX MNXR53362

9. 12-methyl-tridecanoyl-ACP[acyl-carrier-protein] transferase (ITDCOATA), EC 2.3.1.180
   12-methyl-tridecanoyl-ACP + CoA ⇌ acyl carrier protein + fa1coa,Iso-C14:0 CoA Isotetradecanoyl-CoA  (cytosol)
   Genes: CCO12_RS04920 or WP_002782363.1
   MetaNetX MNXR53364

10. 3-methylbutanoyl-CoA[acyl-carrier-protein] transferase (IVCOATA), EC 2.3.1.180
   acyl carrier protein + Isovaleryl-CoA ⇌ 3-methylbutanoyl-ACP,isovaleryl-ACP + CoA  (cytosol)
   Genes: CCO12_RS04920 or WP_002782363.1
   MetaNetX MNXR53358

11. Malonyl CoAacyl carrier protein S malonyltransferase (MACPMT)
   acyl carrier protein + Malonyl-CoA → CoA + Malonyl-[acyl-carrier protein]  (cytosol)
   Genes: WP_002782363.1 or CCO12_RS04920

12. hexadecanoyl-ACP[acyl-carrier-protein] transferase (PMTCOATA), EC 2.3.1.180
   CoA + Palmitoyl-ACP (n-C16:0ACP) ⇌ acyl carrier protein + Palmitoyl-CoA (n-C16:0CoA)  (cytosol)
   Genes: WP_002782363.1 or CCO12_RS04920
   MetaNetX MNXR78083

13. stearyl-ACP[acyl-carrier-protein] transferase (STCOATA), EC 2.3.1.180
   CoA + Octadecanoyl-ACP (n-C18:0ACP) ⇌ acyl carrier protein + Stearoyl-CoA (n-C18:0CoA)  (cytosol)
   Genes: WP_002782363.1 or CCO12_RS04920
   MetaNetX MNXR53368

14. tetradecanoyl-ACP[acyl-carrier-protein] transferase (TDCOATA), EC 2.3.1.180
   CoA + Myristoyl-ACP (n-C14:0ACP) ⇌ acyl carrier protein + Tetradecanoyl-CoA (n-C14:0CoA)  (cytosol)
   Genes: CCO12_RS04920 or WP_002782363.1
   MetaNetX MNXR53366

15. myristoyl-1-acylglycerol-3-phosphate O-acyltransferase (ACOAAGPAT140), EC 2.3.1.51
   1-tetradecanoyl-sn-glycerol 3-phosphate + Tetradecanoyl-CoA (n-C14:0CoA) → CoA + 1,2-ditetradecanoyl-sn-glycerol 3-phosphate  (cytosol)
   Genes: CCO12_RS07530 or WP_025431522.1
   MetaNetX MNXR94333

16. CDP-diacylglycerol synthetase (n-C14:0) (DASYN140), EC 2.7.7.41
   CTP + H+ + 1,2-ditetradecanoyl-sn-glycerol 3-phosphate → CDP-1,2-ditetradecanoylglycerol + Diphosphate  (cytosol)
   Genes: WP_002799735.1 or CCO12_RS05395
   MetaNetX MNXR82152

17. Phosphatidylglycerol synthase (n-C14:0) (PGSA140), EC 2.7.8.5
   CDP-1,2-ditetradecanoylglycerol + Glycerol 3-phosphate → CMP + H+ + Phosphatidylglycerophosphate (ditetradecanoyl, n-C14:0)  (cytosol)
   Genes: pgsA [WP_002777068.1] or CCO12_RS02510
   MetaNetX MNXR69693

18. phosphatidylglycerol phosphate phosphatase (n-C14:0) (PGPP140), EC 3.1.3.27
   H2O + Phosphatidylglycerophosphate (ditetradecanoyl, n-C14:0) → Phosphatidylglycerol (ditetradecanoyl, n-C14:0) + phosphate  (cytosol)
   Genes: CCO12_RS05700 or WP_002793430.1
   MetaNetX MNXR94243

19. Phosphatidylserine syntase (n-C14:0) (PSSA140), EC 2.7.8.8
   CDP-1,2-ditetradecanoylglycerol + L-serine → CMP + H+ + phosphatidylserine (ditetradecanoyl, n-C14:0)  (cytosol)
   Genes: WP_002799762.1 or CCO12_RS05035
   MetaNetX MNXR69813

20. Phosphatidylserine decarboxylase (n-C14:0) (PSD140), EC 4.1.1.65
   H+ + phosphatidylserine (ditetradecanoyl, n-C14:0) → CO2 + phosphatidylethanolamine (ditetradecanoyl, n-C14:0)  (cytosol)
   Genes: CCO12_RS02210 or FOC43_RS03415 [WP_002776781.1] or WP_002790132.1
   MetaNetX MNXR69802

21. stearoyl-1-acylglycerol-3-phosphate O-acyltransferase (ACOAAGPAT180), EC 2.3.1.51
   1-octadecanoyl-sn-glycerol 3-phosphate + Stearoyl-CoA (n-C18:0CoA) → CoA + 1,2-dioctadecanoyl-sn-glycerol 3-phosphate  (cytosol)
   Genes: CCO12_RS07530 or WP_025431522.1
   MetaNetX MNXR94334

22. CDP-diacylglycerol synthetase (n-C18:0) (DASYN180), EC 2.7.7.41
   CTP + H+ + 1,2-dioctadecanoyl-sn-glycerol 3-phosphate → CDP-1,2-dioctadecanoylglycerol + Diphosphate  (cytosol)
   Genes: WP_002799735.1 or CCO12_RS05395
   MetaNetX MNXR82154

23. Phosphatidylglycerol synthase (n-C18:0) (PGSA180), EC 2.7.8.5
   CDP-1,2-dioctadecanoylglycerol + Glycerol 3-phosphate → CMP + H+ + Phosphatidylglycerophosphate (dioctadecanoyl, n-C18:0)  (cytosol)
   Genes: pgsA [WP_002777068.1] or CCO12_RS02510
   MetaNetX MNXR69698

24. phosphatidylglycerol phosphate phosphatase (n-C18:0) (PGPP180), EC 3.1.3.27
   H2O + Phosphatidylglycerophosphate (dioctadecanoyl, n-C18:0) → Phosphatidylglycerol (dioctadecanoyl, n-C18:0) + phosphate  (cytosol)
   Genes: WP_002793430.1 or CCO12_RS05700
   MetaNetX MNXR69686

25. stearoyl-cardiolipin synthase (CLPNS180), EC 2.7.8.-
   2 Phosphatidylglycerol (dioctadecanoyl, n-C18:0) ⇌ cardiolipin (tetraoctadecanoyl, n-C18:0) + Glycerol  (cytosol)
   MetaNetX MNXR80555

26. anteisoheptadecanoyl-cardiolipin synthase (CLPNSAI17), EC 2.7.8.-
   2 Phosphatidylglycerol (14-methyl-hexadecanoyl, anteiso-C17) ⇌ cardiolipin (14-methyl-hexadecanoyl, anteiso-C17) + Glycerol  (cytosol)
   MetaNetX MNXR80557

27. isoheptadecanoyl-cardiolipin synthase (CLPNSI17), EC 2.7.8.-
   2 Phosphatidylglycerol (15-methyl-hexadecanoyl, iso-C17) ⇌ cardiolipin (15-methyl-hexadecanoyl, iso-C17) + Glycerol  (cytosol)
   MetaNetX MNXR80556

28. Phosphatidylserine syntase (n-C18:0) (PSSA180), EC 2.7.8.8
   CDP-1,2-dioctadecanoylglycerol + L-serine → CMP + H+ + phosphatidylserine (dioctadecanoyl, n-C18:0)  (cytosol)
   Genes: WP_002799762.1 or CCO12_RS05035
   MetaNetX MNXR69817

29. Phosphatidylserine decarboxylase (n-C18:0) (PSD180), EC 4.1.1.65
   H+ + phosphatidylserine (dioctadecanoyl, n-C18:0) → CO2 + phosphatidylethanolamine (dioctadecanoyl, n-C18:0)  (cytosol)
   Genes: WP_002790132.1 or FOC43_RS03415 [WP_002776781.1] or CCO12_RS02210
   MetaNetX MNXR69806

30. palmitoyl-1-acylglycerol-3-phosphate O-acyltransferase (ACOAAGPAT160), EC 2.3.1.51
   1-hexadecanoyl-sn-glycerol 3-phosphate + Palmitoyl-CoA (n-C16:0CoA) → CoA + 1,2-dihexadecanoyl-sn-glycerol 3-phosphate  (cytosol)
   Genes: WP_025431522.1 or CCO12_RS07530
   MetaNetX MNXR94332

31. CDP-diacylglycerol synthetase (n-C16:0) (DASYN160), EC 2.7.7.41
   CTP + H+ + 1,2-dihexadecanoyl-sn-glycerol 3-phosphate → CDP-1,2-dihexadecanoylglycerol + Diphosphate  (cytosol)
   Genes: WP_002799735.1 or CCO12_RS05395
   MetaNetX MNXR82153

32. Phosphatidylglycerol synthase (n-C16:0) (PGSA160), EC 2.7.8.5
   CDP-1,2-dihexadecanoylglycerol + Glycerol 3-phosphate → CMP + H+ + Phosphatidylglycerophosphate (dihexadecanoyl, n-C16:0)  (cytosol)
   Genes: CCO12_RS02510 or pgsA [WP_002777068.1]
   MetaNetX MNXR69695

33. phosphatidylglycerol phosphate phosphatase (n-C16:0) (PGPP160), EC 3.1.3.27
   H2O + Phosphatidylglycerophosphate (dihexadecanoyl, n-C16:0) → Phosphatidylglycerol (dihexadecanoyl, n-C16:0) + phosphate  (cytosol)
   Genes: CCO12_RS05700 or WP_002793430.1
   MetaNetX MNXR69683

34. Phosphatidylserine syntase (n-C16:0) (PSSA160), EC 2.7.8.8
   CDP-1,2-dihexadecanoylglycerol + L-serine → CMP + H+ + phosphatidylserine (dihexadecanoyl, n-C16:0)  (cytosol)
   Genes: CCO12_RS05035 or WP_002799762.1
   MetaNetX MNXR69815

35. Phosphatidylserine decarboxylase (n-C16:0) (PSD160), EC 4.1.1.65
   H+ + phosphatidylserine (dihexadecanoyl, n-C16:0) → CO2 + phosphatidylethanolamine (dihexadecanoyl, n-C16:0)  (cytosol)
   Genes: FOC43_RS03415 [WP_002776781.1] or WP_002790132.1 or CCO12_RS02210
   MetaNetX MNXR69804

36. isotetradecanoyl-1-acylglycerol-3-phosphate O-acyltransferase (ACOAAGPATI14), EC 2.3.1.51
   1-isotetradecanoyl-sn-glycerol 3-phosphate (12-methyl-tridecanoyl, iso-C14) + fa1coa,Iso-C14:0 CoA Isotetradecanoyl-CoA → CoA + H+ + 1,2-diisotetradecanoyl-sn-glycerol 3-phosphate (12-methyl-tridecanoyl, iso-C14)  (cytosol)
   Genes: CCO12_RS07530 or WP_025431522.1
   MetaNetX MNXR28673

37. isotetradecanoyl-phosphatidate cytidylyltransferase (DASYNI14), EC 2.7.7.41
   CTP + H+ + 1,2-diisotetradecanoyl-sn-glycerol 3-phosphate (12-methyl-tridecanoyl, iso-C14) → CDP-1,2-diisotetradecanoylglycerol (12-methyl-tridecanoyl, iso-C14) + Diphosphate  (cytosol)
   Genes: WP_002799735.1 or CCO12_RS05395
   MetaNetX MNXR80503

38. isotetradecanoyl-CDPdiacylglycerolsn-glycerol-3-phosphate 3-phosphatidyltransferase (PGSAI14), EC 2.7.8.5
   CDP-1,2-diisotetradecanoylglycerol (12-methyl-tridecanoyl, iso-C14) + Glycerol 3-phosphate → CMP + H+ + Phosphatidylglycerophosphate (12-methyltridecanoyl, iso-C14)  (cytosol)
   Genes: pgsA [WP_002777068.1] or CCO12_RS02510
   MetaNetX MNXR28718

39. isotetradecanoyl-Phosphatidylglycerophosphate phosphohydrolase (PGPPI14), EC 3.1.3.27
   H2O + Phosphatidylglycerophosphate (12-methyltridecanoyl, iso-C14) → Phosphatidylglycerol (12-methyltridecanoyl, iso-C14) + phosphate  (cytosol)
   Genes: CCO12_RS05700 or WP_002793430.1
   MetaNetX MNXR28724

40. isotetradecanoyl-CDPdiacylglycerol-serine O-phosphatidyltransferase (PSSAI14), EC 2.7.8.8
   CDP-1,2-diisotetradecanoylglycerol (12-methyl-tridecanoyl, iso-C14) + L-serine → CMP + H+ + Phosphatidylserine (12-methyl-tridecanoyl, iso-C14)  (cytosol)
   Genes: WP_002799762.1 or CCO12_RS05035
   MetaNetX MNXR28685

41. isotetradecanoyl-phosphatidylserine decarboxylase (PSDI14), EC 4.1.1.65
   H+ + Phosphatidylserine (12-methyl-tridecanoyl, iso-C14) → CO2 + Phosphatidylethanolamine (12-methyl-tridecanoyl, iso-C14)  (cytosol)
   Genes: FOC43_RS03415 [WP_002776781.1] or WP_002790132.1 or CCO12_RS02210
   MetaNetX MNXR28691

42. isotetradecanoyl-glycerol-3-phosphate O-acyltransferase (G3PATI14), EC 2.3.1.15
   Glycerol 3-phosphate + H+ + fa1coa,Iso-C14:0 CoA Isotetradecanoyl-CoA → 1-isotetradecanoyl-sn-glycerol 3-phosphate (12-methyl-tridecanoyl, iso-C14) + CoA  (cytosol)
   Genes: plsY [WP_002778250.1] or (CCO12_RS02815 and CCO12_RS02955)
   MetaNetX MNXR28664

43. isopentadecanoyl-1-acylglycerol-3-phosphate O-acyltransferase (ACOAAGPATI15), EC 2.3.1.51
   1-isopentadecanoyl-sn-glycerol 3-phosphate (13-methyl-tetradecanoyl, iso-C15) + fa3coa,Iso-C15:0 CoA Isopentadecanoyl-CoA → CoA + H+ + 1,2-diisopentadecanoyl-sn-glycerol 3-phosphate (13-methyl-tetradecanoyl, iso-C15)  (cytosol)
   Genes: CCO12_RS07530 or WP_025431522.1
   MetaNetX MNXR28674

44. isopentadecanoyl-phosphatidate cytidylyltransferase (DASYNI15), EC 2.7.7.41
   CTP + H+ + 1,2-diisopentadecanoyl-sn-glycerol 3-phosphate (13-methyl-tetradecanoyl, iso-C15) → CDP-1,2-diisopentadecanoylglycerol (13-methyl-tetradecanoyl, iso-C15) + Diphosphate  (cytosol)
   Genes: WP_002799735.1 or CCO12_RS05395
   MetaNetX MNXR80504

45. isopentadecanoyl-CDPdiacylglycerolsn-glycerol-3-phosphate 3-phosphatidyltransferase (PGSAI15), EC 2.7.8.5
   CDP-1,2-diisopentadecanoylglycerol (13-methyl-tetradecanoyl, iso-C15) + Glycerol 3-phosphate → CMP + H+ + Phosphatidylglycerophosphate (13-methyltetradecanoyl, iso-C15)  (cytosol)
   Genes: pgsA [WP_002777068.1] or CCO12_RS02510
   MetaNetX MNXR28719

46. isopentadecanoyl-Phosphatidylglycerophosphate phosphohydrolase (PGPPI15), EC 3.1.3.27
   H2O + Phosphatidylglycerophosphate (13-methyltetradecanoyl, iso-C15) → Phosphatidylglycerol (13-methyltetradecanoyl, iso-C15) + phosphate  (cytosol)
   Genes: CCO12_RS05700 or WP_002793430.1
   MetaNetX MNXR28725

47. isopentadecanoyl-CDPdiacylglycerol-serine O-phosphatidyltransferase (PSSAI15), EC 2.7.8.8
   CDP-1,2-diisopentadecanoylglycerol (13-methyl-tetradecanoyl, iso-C15) + L-serine → CMP + H+ + Phosphatidylserine (13-methyl-tetradecanoyl, iso-C15)  (cytosol)
   Genes: WP_002799762.1 or CCO12_RS05035
   MetaNetX MNXR28686

48. isopentadecanoyl-phosphatidylserine decarboxylase (PSDI15), EC 4.1.1.65
   H+ + Phosphatidylserine (13-methyl-tetradecanoyl, iso-C15) → CO2 + Phosphatidylethanolamine (13-methyl-tetradecanoyl, iso-C15)  (cytosol)
   Genes: CCO12_RS02210 or FOC43_RS03415 [WP_002776781.1] or WP_002790132.1
   MetaNetX MNXR28692

49. isopentadecanoyl-glycerol-3-phosphate O-acyltransferase (G3PATI15), EC 2.3.1.15
   Glycerol 3-phosphate + H+ + fa3coa,Iso-C15:0 CoA Isopentadecanoyl-CoA → 1-isopentadecanoyl-sn-glycerol 3-phosphate (13-methyl-tetradecanoyl, iso-C15) + CoA  (cytosol)
   Genes: plsY [WP_002778250.1] or (CCO12_RS02955 and CCO12_RS02815)
   MetaNetX MNXR28665

50. isoheptadecanoyl-1-acylglycerol-3-phosphate O-acyltransferase (ACOAAGPATI17), EC 2.3.1.51
   1-isoheptadecanoyl-sn-glycerol 3-phosphate (15-methyl-hexadecanoyl, iso-C17) + fa11coa, Iso-C17:0 CoA Isoheptadecanoyl-CoA → CoA + 1,2-diisoheptadecanoyl-sn-glycerol 3-phosphate (15-methyl-hexadecanoyl, iso-C17)  (cytosol)
   Genes: WP_025431522.1 or CCO12_RS07530
   MetaNetX MNXR28672

51. isoheptadecanoyl-phosphatidate cytidylyltransferase (DASYNI17), EC 2.7.7.41
   CTP + H+ + 1,2-diisoheptadecanoyl-sn-glycerol 3-phosphate (15-methyl-hexadecanoyl, iso-C17) → CDP-1,2-diisoheptadecanoylglycerol (15-methyl-hexadecanoyl, iso-C17) + Diphosphate  (cytosol)
   Genes: CCO12_RS05395 or WP_002799735.1
   MetaNetX MNXR80501

52. isoheptadecanoyl-CDPdiacylglycerolsn-glycerol-3-phosphate 3-phosphatidyltransferase (PGSAI17), EC 2.7.8.5
   CDP-1,2-diisoheptadecanoylglycerol (15-methyl-hexadecanoyl, iso-C17) + Glycerol 3-phosphate → CMP + H+ + Phosphatidylglycerophosphate (15-methyl-hexadecanoyl, iso-C17)  (cytosol)
   Genes: pgsA [WP_002777068.1] or CCO12_RS02510
   MetaNetX MNXR28716

53. isoheptadecanoyl-Phosphatidylglycerophosphate phosphohydrolase (PGPPI17), EC 3.1.3.27
   H2O + Phosphatidylglycerophosphate (15-methyl-hexadecanoyl, iso-C17) → Phosphatidylglycerol (15-methyl-hexadecanoyl, iso-C17) + phosphate  (cytosol)
   Genes: WP_002793430.1 or CCO12_RS05700
   MetaNetX MNXR28722

54. isoheptadecanoyl-CDPdiacylglycerol-serine O-phosphatidyltransferase (PSSAI17), EC 2.7.8.8
   CDP-1,2-diisoheptadecanoylglycerol (15-methyl-hexadecanoyl, iso-C17) + L-serine → CMP + H+ + Phosphatidylserine (15-methyl-hexadecanoyl, iso-C17)  (cytosol)
   Genes: CCO12_RS05035 or WP_002799762.1
   MetaNetX MNXR28683

55. isoheptadecanoyl-phosphatidylserine decarboxylase (PSDI17), EC 4.1.1.65
   H+ + Phosphatidylserine (15-methyl-hexadecanoyl, iso-C17) → CO2 + Phosphatidylethanolamine (15-methyl-hexadecanoyl, iso-C17)  (cytosol)
   Genes: CCO12_RS02210 or FOC43_RS03415 [WP_002776781.1] or WP_002790132.1
   MetaNetX MNXR28689

56. isoheptadecanoyl-glycerol-3-phosphate O-acyltransferase (G3PATI17), EC 2.3.1.15
   Glycerol 3-phosphate + fa11coa, Iso-C17:0 CoA Isoheptadecanoyl-CoA → 1-isoheptadecanoyl-sn-glycerol 3-phosphate (15-methyl-hexadecanoyl, iso-C17) + CoA  (cytosol)
   Genes: plsY [WP_002778250.1] or (CCO12_RS02815 and CCO12_RS02955)
   MetaNetX MNXR28662

57. isohexadecanoyl-1-acylglycerol-3-phosphate O-acyltransferase (ACOAAGPATI16), EC 2.3.1.51
   1-isohexadecanoyl-sn-glycerol 3-phosphate (14-methyl-pentadecanoyl, iso-C16) + fa6coa,Iso-C16:0 CoA Isohexadecanoyl-CoA → CoA + H+ + 1,2-diisohexadecanoyl-sn-glycerol 3-phosphate (14-methyl-pentadecanoyl, iso-C16)  (cytosol)
   Genes: CCO12_RS07530 or WP_025431522.1
   MetaNetX MNXR28676

58. isohexadecanoyl-phosphatidate cytidylyltransferase (DASYNI16), EC 2.7.7.41
   CTP + H+ + 1,2-diisohexadecanoyl-sn-glycerol 3-phosphate (14-methyl-pentadecanoyl, iso-C16) → CDP-1,2-diisohexadecanoylglycerol (14-methyl-pentadecanoyl, iso-C16) + Diphosphate  (cytosol)
   Genes: WP_002799735.1 or CCO12_RS05395
   MetaNetX MNXR80506

59. isohexadecanoyl-CDPdiacylglycerolsn-glycerol-3-phosphate 3-phosphatidyltransferase (PGSAI16), EC 2.7.8.5
   CDP-1,2-diisohexadecanoylglycerol (14-methyl-pentadecanoyl, iso-C16) + Glycerol 3-phosphate → CMP + H+ + Phosphatidylglycerophosphate (14-methylpentadecanoyl, iso-C16)  (cytosol)
   Genes: CCO12_RS02510 or pgsA [WP_002777068.1]
   MetaNetX MNXR28721

60. isohexadecanoyl-Phosphatidylglycerophosphate phosphohydrolase (PGPPI16), EC 3.1.3.27
   H2O + Phosphatidylglycerophosphate (14-methylpentadecanoyl, iso-C16) → Phosphatidylglycerol (14-methylpentadecanoyl, iso-C16) + phosphate  (cytosol)
   Genes: CCO12_RS05700 or WP_002793430.1
   MetaNetX MNXR28727

61. isohexadecanoyl-CDPdiacylglycerol-serine O-phosphatidyltransferase (PSSAI16), EC 2.7.8.8
   CDP-1,2-diisohexadecanoylglycerol (14-methyl-pentadecanoyl, iso-C16) + L-serine → CMP + H+ + Phosphatidylserine (14-methyl-pentadecanoyl, iso-C16)  (cytosol)
   Genes: WP_002799762.1 or CCO12_RS05035
   MetaNetX MNXR28688

62. isohexadecanoyl-phosphatidylserine decarboxylase (PSDI16), EC 4.1.1.65
   H+ + Phosphatidylserine (14-methyl-pentadecanoyl, iso-C16) → CO2 + Phosphatidylethanolamine (14-methyl-pentadecanoyl, iso-C16)  (cytosol)
   Genes: CCO12_RS02210 or WP_002790132.1 or FOC43_RS03415 [WP_002776781.1]
   MetaNetX MNXR28694

63. isohexadecanoyl-glycerol-3-phosphate O-acyltransferase (G3PATI16), EC 2.3.1.15
   Glycerol 3-phosphate + H+ + fa6coa,Iso-C16:0 CoA Isohexadecanoyl-CoA → 1-isohexadecanoyl-sn-glycerol 3-phosphate (14-methyl-pentadecanoyl, iso-C16) + CoA  (cytosol)
   Genes: plsY [WP_002778250.1] or (CCO12_RS02815 and CCO12_RS02955)
   MetaNetX MNXR28667

64. anteisopentadecanoyl-1-acylglycerol-3-phosphate O-acyltransferase (ACOAAGPATAI15), EC 2.3.1.51
   1-anteisopentadecanoyl-sn-glycerol 3-phosphate (12-methyl-tetradecanoyl, anteiso-C15) + fa4coa,Anteiso-C15:0 CoA Anteisopentadecanoyl-CoA → CoA + H+ + 1,2-dianteisopentadecanoyl-sn-glycerol 3-phosphate (12-methyl-tetradecanoyl, anteiso-C15)  (cytosol)
   Genes: WP_025431522.1 or CCO12_RS07530
   MetaNetX MNXR28675

65. anteisopentadecanoyl-phosphatidate cytidylyltransferase (DASYNAI15), EC 2.7.7.41
   CTP + H+ + 1,2-dianteisopentadecanoyl-sn-glycerol 3-phosphate (12-methyl-tetradecanoyl, anteiso-C15) → CDP-1,2-dianteisopentadecanoylglycerol (12-methyl-tetradecanoyl, anteiso-C15) + Diphosphate  (cytosol)
   Genes: CCO12_RS05395 or WP_002799735.1
   MetaNetX MNXR80505

66. anteisopentadecanoyl-CDPdiacylglycerolsn-glycerol-3-phosphate 3-phosphatidyltransferase (PGSAAI15), EC 2.7.8.5
   CDP-1,2-dianteisopentadecanoylglycerol (12-methyl-tetradecanoyl, anteiso-C15) + Glycerol 3-phosphate → CMP + H+ + Phosphatidylglycerophosphate (12-methyl-tetradecanoyl, anteiso-C15)  (cytosol)
   Genes: pgsA [WP_002777068.1] or CCO12_RS02510
   MetaNetX MNXR28720

67. anteisopentadecanoyl-Phosphatidylglycerophosphate phosphohydrolase (PGPPAI15), EC 3.1.3.27
   H2O + Phosphatidylglycerophosphate (12-methyl-tetradecanoyl, anteiso-C15) → Phosphatidylglycerol (12-methyl-tetradecanoyl, anteiso-C15) + phosphate  (cytosol)
   Genes: WP_002793430.1 or CCO12_RS05700
   MetaNetX MNXR28726